One subsystem of blankName (saracardoso/Metabolic_Models), a genome-scale metabolic model of Homo sapiens: 4034 reactions and 586 genes (part 10 of 20).

- 2 Na+ [extracellular] + tauroursodeoxycholate [extracellular] => 2 Na+ [cytosol] + tauroursodeoxycholate [cytosol]. MAR05437, encoded by SLC10A1 or SLC10A2. PMID 11076396, 11819755, 17404808, 6384004.
- glycoursodeoxycholate [extracellular] + 2 Na+ [extracellular] => glycoursodeoxycholate [cytosol] + 2 Na+ [cytosol]. MAR05438, encoded by SLC10A1 or SLC10A2. PMID 11076396, 11819755, 17404808, 6384004.
- bilirubin [extracellular] => bilirubin [cytosol]. MAR05440, no gene assigned. PMID 12883891, 12856180, 11023036, 1554704, 18021224, 4553030, 793184, 8725559, 8781017, 12739169. Closed in the default model.
- citrate [extracellular] + H+ [extracellular] => citrate [cytosol] + H+ [cytosol]. MAR05993, no gene assigned. Closed in the default model.
- citrate [extracellular] + Na+ [extracellular] => citrate [cytosol] + Na+ [cytosol]. MAR05994, encoded by SLC13A2 or SLC13A5.
- citrate [extracellular] + 2 Na+ [extracellular] => citrate [cytosol] + 2 Na+ [cytosol]. MAR05995, encoded by SLC13A2. Closed in the default model.
- citrate [extracellular] + 3 Na+ [extracellular] => citrate [cytosol] + 3 Na+ [cytosol]. MAR05996, encoded by SLC7A6 or SLC13A3. PMID 12739168, 12915942. Closed in the default model.
- citrate [extracellular] + 4 Na+ [extracellular] => citrate [cytosol] + 4 Na+ [cytosol]. MAR05997, encoded by SLC13A5. PMID 12915942. Closed in the default model.
- Na+ [extracellular] + Pi [extracellular] => Na+ [cytosol] + Pi [cytosol]. MAR06057, encoded by SLC17A1. PMID 12811560. Closed in the default model.
- prostaglandin F2alpha [extracellular] => prostaglandin F2alpha [cytosol]. MAR06247, encoded by SLC22A2 or SLC22A3 or SLCO2A1 or SLC22A1. PMID 12883891, 12856180, 11023036, 1554704, 18021224, 4553030, 793184, 8725559, 8781017, 12739169. Closed in the default model.
- 20-hydroxy-arachidonate [cytosol] => 20-hydroxy-arachidonate [extracellular]. MAR06252, no gene assigned. PMID 12883891, 12856180, 11023036, 1554704, 18021224, 4553030, 793184, 8725559, 8781017, 12739169. Closed in the default model.
- prostaglandin D2 [extracellular] => prostaglandin D2 [cytosol]. MAR06266, encoded by SLCO2A1. PMID 12883891, 12856180, 11023036, 1554704, 18021224, 4553030, 793184, 8725559, 8781017, 12739169. Closed in the default model.
- ATP [cytosol] + H2O [cytosol] + lipoic acid [extracellular] + 2 Na+ [extracellular] => ADP [cytosol] + H+ [cytosol] + lipoic acid [cytosol] + 2 Na+ [cytosol] + Pi [cytosol]. MAR06406, encoded by SLC5A6. PMID 16415531.
- alpha-tocotrienol [cytosol] <=> alpha-tocotrienol [extracellular]. MAR06424, no gene assigned.
- gamma-tocotrienol [extracellular] => gamma-tocotrienol [cytosol]. MAR06439, no gene assigned.
- gamma-tocotrienol [cytosol] => gamma-tocotrienol [endoplasmic reticulum]. MAR06440, no gene assigned. Closed in the default model.
- gamma-tocopherol [cytosol] <=> gamma-tocopherol [extracellular]. MAR06462, no gene assigned.
- alpha-tocopherol [cytosol] <=> alpha-tocopherol [extracellular]. MAR06474, encoded by NPC1L1 and SCARB1.
- FAD [cytosol] <=> FAD [extracellular]. MAR06512, encoded by MTREX or PHPT1 or MTMR1 or PLPP1 or TRNT1 or MTMR2 or SGPP1 or MTMR6 or PLPP2 or PLPP3 or SGPP2. PMID 14977409, 17466261.
- hydrogen-cyanide [cytosol] <=> hydrogen-cyanide [extracellular]. MAR06516, no gene assigned.
- retinol [extracellular] => retinol [cytosol]. MAR06628, encoded by (RBP1 and STRA6 and RBP4) or (RBP2 and STRA6 and RBP4).
- retinol [cytosol] <=> retinol [endoplasmic reticulum]. MAR06629, no gene assigned.
- benzo[a]pyrene [extracellular] => benzo[a]pyrene [cytosol]. MAR07109, no gene assigned.
- naphthalene [extracellular] => naphthalene [cytosol]. MAR07111, no gene assigned.
- aflatoxin B1 [extracellular] => aflatoxin B1 [cytosol]. MAR07113, no gene assigned.
- trichloroethene [extracellular] => trichloroethene [cytosol]. MAR07115, no gene assigned.
- bromobenzene [extracellular] => bromobenzene [cytosol]. MAR07117, no gene assigned.
- 7,12-dimethylbenz[a]anthracene [extracellular] => 7,12-dimethylbenz[a]anthracene [cytosol]. MAR07119, no gene assigned.
- 4-(n-nitrosomethylamino)-1-(3-pyridyl)-1-butanone [extracellular] => 4-(n-nitrosomethylamino)-1-(3-pyridyl)-1-butanone [cytosol]. MAR07121, no gene assigned.
- 1-nitronaphthalene [extracellular] => 1-nitronaphthalene [cytosol]. MAR07123, no gene assigned.
- 1,1-dichloroethylene [extracellular] => 1,1-dichloroethylene [cytosol]. MAR07125, no gene assigned.
- 1,2-dibromoethane [extracellular] => 1,2-dibromoethane [cytosol]. MAR07127, no gene assigned.
- heparan sulfate proteoglycan [Golgi apparatus] => heparan sulfate proteoglycan [extracellular]. MAR07223, no gene assigned.
- heparan sulfate proteoglycan [extracellular] => heparan sulfate proteoglycan [lysosome]. MAR07224, no gene assigned.
- xylitol [cytosol] <=> xylitol [extracellular]. MAR07253, no gene assigned.
- keratan sulfate I [Golgi apparatus] => keratan sulfate I [extracellular]. MAR07372, no gene assigned.
- keratan sulfate I [extracellular] => keratan sulfate I [lysosome]. MAR07374, no gene assigned.
- keratan sulfate II (core 2-linked) [Golgi apparatus] => keratan sulfate II (core 2-linked) [extracellular]. MAR07453, no gene assigned.
- keratan sulfate II (core 2-linked) [extracellular] => keratan sulfate II (core 2-linked) [lysosome]. MAR07454, no gene assigned.
- keratan sulfate II (core 4-linked) [Golgi apparatus] => keratan sulfate II (core 4-linked) [extracellular]. MAR07482, no gene assigned.
- keratan sulfate II (core 4-linked) [extracellular] => keratan sulfate II (core 4-linked) [lysosome]. MAR07483, no gene assigned.
- chondroitin sulfate A (GalNAc4S-GlcA) proteoglycan [Golgi apparatus] => chondroitin sulfate A (GalNAc4S-GlcA) proteoglycan [extracellular]. MAR07499, encoded by SLC29A2. Closed in the default model.
- chondroitin sulfate A (GalNAc4S-GlcA) proteoglycan [extracellular] => chondroitin sulfate A (GalNAc4S-GlcA) proteoglycan [lysosome]. MAR07500, no gene assigned.
- chondroitin sulfate B - dermatan sulfate (IdoA2S-GalNAc4S) proteoglycan [Golgi apparatus] => chondroitin sulfate B - dermatan sulfate (IdoA2S-GalNAc4S) proteoglycan [extracellular]. MAR07511, no gene assigned. Closed in the default model.
- chondroitin sulfate B - dermatan sulfate (IdoA2S-GalNAc4S) proteoglycan [extracellular] => chondroitin sulfate B - dermatan sulfate (IdoA2S-GalNAc4S) proteoglycan [lysosome]. MAR07512, no gene assigned.
- chondroitin sulfate C (GalNAc6S-GlcA) proteoglycan [Golgi apparatus] => chondroitin sulfate C (GalNAc6S-GlcA) proteoglycan [extracellular]. MAR07523, no gene assigned. Closed in the default model.
- chondroitin sulfate C (GalNAc6S-GlcA) proteoglycan [extracellular] => chondroitin sulfate C (GalNAc6S-GlcA) proteoglycan [lysosome]. MAR07524, no gene assigned.
- chondroitin sulfate D (GlcNAc6S-GlcA2S) proteoglycan [Golgi apparatus] => chondroitin sulfate D (GlcNAc6S-GlcA2S) proteoglycan [extracellular]. MAR07539, no gene assigned. Closed in the default model.
- chondroitin sulfate D (GlcNAc6S-GlcA2S) proteoglycan [extracellular] => chondroitin sulfate D (GlcNAc6S-GlcA2S) proteoglycan [lysosome]. MAR07540, no gene assigned.
- chondroitin sulfate E (GalNAc4,6diS-GlcA) proteoglycan [Golgi apparatus] => chondroitin sulfate E (GalNAc4,6diS-GlcA) proteoglycan [extracellular]. MAR07555, no gene assigned.
- chondroitin sulfate E (GalNAc4,6diS-GlcA) proteoglycan [extracellular] => chondroitin sulfate E (GalNAc4,6diS-GlcA) proteoglycan [lysosome]. MAR07556, no gene assigned.
- PA6 [Golgi apparatus] => PA6 [extracellular]. MAR07579, no gene assigned. Closed in the default model.
- PA6 [extracellular] => PA6 [lysosome]. MAR07581, no gene assigned.
- n2m2nmasn [Golgi apparatus] <=> n2m2nmasn [extracellular]. MAR07583, no gene assigned.
- n2m2nmasn [extracellular] => n2m2nmasn [lysosome]. MAR07584, no gene assigned.
- 2-acetyl-1-alkyl-sn-glycero-3-phosphocholine [cytosol] <=> 2-acetyl-1-alkyl-sn-glycero-3-phosphocholine [extracellular]. MAR07608, no gene assigned.
- 1-organyl-2-lyso-sn-glycero-3-phosphocholine [cytosol] => 1-organyl-2-lyso-sn-glycero-3-phosphocholine [extracellular]. MAR07609, no gene assigned. Closed in the default model.
- 3 5-hydroxy-L-tryptophan [cytosol] + 2 ATP [cytosol] + 2 H2O [cytosol] => 3 5-hydroxy-L-tryptophan [extracellular] + 2 ADP [cytosol] + 2 H+ [cytosol] + 2 Pi [cytosol]. MAR07634, encoded by SLC18A1 or SLC18A2.
- 3 adrenaline [cytosol] + 2 ATP [cytosol] + 2 H2O [cytosol] => 2 ADP [cytosol] + 3 adrenaline [extracellular] + 2 H+ [cytosol] + 2 Pi [cytosol]. MAR07635, encoded by SLC18A1 or SLC18A2. Closed in the default model.
- adrenaline [cytosol] <=> adrenaline [extracellular]. MAR09192, encoded by SLC22A2 or SLC29A4 or SLC22A1.
- 1-methylnicotinamide [cytosol] + ATP [cytosol] + H2O [cytosol] => 1-methylnicotinamide [extracellular] + ADP [cytosol] + H+ [cytosol] + Pi [cytosol]. MAR07679, no gene assigned. Closed in the default model.
- 1-methylnicotinamide [cytosol] <=> 1-methylnicotinamide [extracellular]. MAR09618, encoded by SLC22A2 or SLC22A1.
- cys-gly [extracellular] + 2 H+ [extracellular] => cys-gly [cytosol] + 2 H+ [cytosol]. MAR07680, encoded by SLC15A1 or SLC15A2. Closed in the default model.
- PNP [cytosol] => PNP [extracellular]. MAR07690, no gene assigned. Closed in the default model.
- ATP [cytosol] + cAMP [cytosol] + H2O [cytosol] => ADP [cytosol] + cAMP [extracellular] + H+ [cytosol] + Pi [cytosol]. MAR07691, encoded by ABCC5 or ABCC11 or ABCC4.
- ATP [cytosol] + cGMP [cytosol] + H2O [cytosol] => ADP [cytosol] + cGMP [extracellular] + H+ [cytosol] + Pi [cytosol]. MAR07692, encoded by ABCC5 or ABCC11 or ABCC4.
- heme [cytosol] <=> heme [extracellular]. MAR07735, encoded by SLC46A1. PMID 17129779.
- NAD+ [cytosol] => NAD+ [extracellular]. MAR07774, no gene assigned. Closed in the default model.
- ADP [cytosol] => ADP [extracellular]. MAR07781, no gene assigned. Closed in the default model.
- CTP [cytosol] => CTP [extracellular]. MAR07787, no gene assigned.
- CO [cytosol] <=> CO [extracellular]. MAR07798, no gene assigned.
- ethanolamine [cytosol] <=> ethanolamine [extracellular]. MAR07896, no gene assigned.
- ITP [cytosol] <=> ITP [extracellular]. MAR07898, no gene assigned.
- dITP [cytosol] <=> dITP [extracellular]. MAR07900, no gene assigned.
- malonate [cytosol] => malonate [extracellular]. MAR07903, no gene assigned. Closed in the default model.
- Na+ [extracellular] + selenate [extracellular] => Na+ [cytosol] + selenate [cytosol]. MAR07904, encoded by SLC13A1. Closed in the default model.
- ADP-ribose [cytosol] <=> ADP-ribose [extracellular]. MAR07905, encoded by CD38.
- dihydroneopterin [cytosol] => dihydroneopterin [extracellular]. MAR07906, no gene assigned. Closed in the default model.
- 6beta-hydroxytestosterone [cytosol] => 6beta-hydroxytestosterone [extracellular]. MAR07961, no gene assigned. Closed in the default model.
- ATP [cytosol] + estrone-glucuronide [cytosol] + H2O [cytosol] => ADP [cytosol] + estrone-glucuronide [extracellular] + H+ [cytosol] + Pi [cytosol]. MAR07964, encoded by ABCC3.
- androsterone-glucuronide [cytosol] + ATP [cytosol] + H2O [cytosol] => ADP [cytosol] + androsterone-glucuronide [extracellular] + H+ [cytosol] + Pi [cytosol]. MAR07967, encoded by ABCC1.
- 5alpha-dihydrotestosterone-sulfate [cytosol] => 5alpha-dihydrotestosterone-sulfate [extracellular]. MAR07975, no gene assigned. Closed in the default model.
- testosterone sulfate [cytosol] => testosterone sulfate [extracellular]. MAR07979, no gene assigned. Closed in the default model.
- ATP [cytosol] + etiocholan-3alpha-ol-17-one 3-glucuronide [cytosol] + H2O [cytosol] => ADP [cytosol] + etiocholan-3alpha-ol-17-one 3-glucuronide [extracellular] + H+ [cytosol] + Pi [cytosol]. MAR07982, encoded by ABCC1.
- 16-glucuronide-estriol [cytosol] + ATP [cytosol] + H2O [cytosol] => 16-glucuronide-estriol [extracellular] + ADP [cytosol] + H+ [cytosol] + Pi [cytosol]. MAR07986, encoded by ABCC1.
- 5alpha-dihydrotestosterone-glucuronide [cytosol] + ATP [cytosol] + H2O [cytosol] => 5alpha-dihydrotestosterone-glucuronide [extracellular] + ADP [cytosol] + H+ [cytosol] + Pi [cytosol]. MAR07990, encoded by ABCC1.
- vitamin D2 [cytosol] <=> vitamin D2 [extracellular]. MAR07994, no gene assigned.
- 25-hydroxyvitamin D2 [cytosol] <=> 25-hydroxyvitamin D2 [extracellular]. MAR07997, no gene assigned.
- calcidiol [cytosol] <=> calcidiol [extracellular]. MAR08010, no gene assigned.
- [protein]-L-lysine [cytosol] <=> [protein]-L-lysine [extracellular]. MAR08023, no gene assigned.
- [protein]-L-lysine [extracellular] <=> [protein]-L-lysine [nucleus]. Peptide (Lysine) Nuclear Transport via Diffusion (EC 3.1.4.17), no gene assigned.
- debrisoquin [cytosol] <=> debrisoquin [extracellular]. MAR08031, encoded by SLC22A2.
- 4-hydroxy-debrisoquine [cytosol] <=> 4-hydroxy-debrisoquine [extracellular]. MAR08033, no gene assigned.
- 4-nitrocatechol [cytosol] => 4-nitrocatechol [extracellular]. MAR08035, no gene assigned. Closed in the default model.
- coumarin [cytosol] => coumarin [extracellular]. MAR08039, no gene assigned. Closed in the default model.
- umbelliferone [cytosol] => umbelliferone [extracellular]. MAR08041, no gene assigned. Closed in the default model.
- antipyrine [cytosol] <=> antipyrine [extracellular]. MAR08042, no gene assigned.
- edaravone [cytosol] <=> edaravone [extracellular]. MAR08044, no gene assigned.
- omeprazole [cytosol] <=> omeprazole [extracellular]. MAR08045, no gene assigned.
- 5-hydroxy-omeprazole [cytosol] <=> 5-hydroxy-omeprazole [extracellular]. MAR08047, no gene assigned.
- paclitaxel [cytosol] => paclitaxel [extracellular]. MAR08048, no gene assigned. Closed in the default model.
- 6-hydroxypaclitaxel [cytosol] => 6-hydroxypaclitaxel [extracellular]. MAR08050, no gene assigned. Closed in the default model.
- tolbutamide [cytosol] => tolbutamide [extracellular]. MAR08051, no gene assigned. Closed in the default model.
- 4-hydroxy-tolbutamide [cytosol] => 4-hydroxy-tolbutamide [extracellular]. MAR08053, no gene assigned. Closed in the default model.
- nifedipine [cytosol] => nifedipine [extracellular]. MAR08054, no gene assigned. Closed in the default model.
- hydroxy-nifedipine [cytosol] => hydroxy-nifedipine [extracellular]. MAR08056, no gene assigned. Closed in the default model.
- ebastine [cytosol] => ebastine [extracellular]. MAR08057, no gene assigned. Closed in the default model.
- hydroxylated-ebastine [cytosol] => hydroxylated-ebastine [extracellular]. MAR08061, no gene assigned. Closed in the default model.
- deoxyribose [cytosol] => deoxyribose [extracellular]. MAR08073, no gene assigned. Closed in the default model.
- 2-methylcitrate [cytosol] <=> 2-methylcitrate [extracellular]. MAR08079, no gene assigned.
- 3,4-dihydroxyphenylethyleneglycol [cytosol] <=> 3,4-dihydroxyphenylethyleneglycol [extracellular]. MAR08080, no gene assigned.
- norepinephrine sulfate [cytosol] => norepinephrine sulfate [extracellular]. MAR08095, no gene assigned.
- 4-nitrophenyl-sulfate [cytosol] => 4-nitrophenyl-sulfate [extracellular]. MAR08101, no gene assigned. Closed in the default model.
- 4-pyridoxate [cytosol] + ATP [cytosol] + H2O [cytosol] => 4-pyridoxate [extracellular] + ADP [cytosol] + H+ [cytosol] + Pi [cytosol]. MAR08103, no gene assigned.
- 5-alpha-dihydrotestosterone [cytosol] <=> 5-alpha-dihydrotestosterone [extracellular]. MAR08104, no gene assigned.
- gal-glcnac-gal-globoside [cytosol] => gal-glcnac-gal-globoside [extracellular]. MAR08154, no gene assigned. Closed in the default model.
- sialyl(1,3)-sialyl(2,6)-galactosylgloboside [cytosol] <=> sialyl(1,3)-sialyl(2,6)-galactosylgloboside [extracellular]. MAR08158, no gene assigned.
- sialyl(2,3)-sialyl(2,6)-galactosylgloboside [cytosol] <=> sialyl(2,3)-sialyl(2,6)-galactosylgloboside [extracellular]. MAR08161, no gene assigned.
- disialylgalactosylgloboside [cytosol] <=> disialylgalactosylgloboside [extracellular]. MAR08164, no gene assigned.
- digalactosylceramidesulfate [cytosol] => digalactosylceramidesulfate [extracellular]. MAR08214, no gene assigned. Closed in the default model.
- fucosyl-galactosylgloboside [cytosol] => fucosyl-galactosylgloboside [extracellular]. MAR08223, no gene assigned. Closed in the default model.
- acetyl-CoA [cytosol] <=> acetyl-CoA [Golgi apparatus]. MAR08225, encoded by SLC33A1.
- 9-O-acetylated-GD3 [cytosol] <=> 9-O-acetylated-GD3 [extracellular]. MAR08229, no gene assigned.
- 9-O-acetylated-GT3 [cytosol] <=> 9-O-acetylated-GT3 [extracellular]. MAR08231, no gene assigned.
- sphinganine-1-phosphate [cytosol] <=> sphinganine-1-phosphate [extracellular]. MAR08240, no gene assigned.
- sphingosylphosphorylcholine [cytosol] <=> sphingosylphosphorylcholine [extracellular]. MAR08247, no gene assigned.
- galgalgalthcrm heparan sulfate [cytosol] => galgalgalthcrm heparan sulfate [extracellular]. MAR08253, no gene assigned. Closed in the default model.
- fucacgalfucgalacglcgalgluside heparan sulfate [cytosol] <=> fucacgalfucgalacglcgalgluside heparan sulfate [extracellular]. MAR08266, no gene assigned.
- fucgalfucgalacglcgalgluside heparan sulfate [cytosol] <=> fucgalfucgalacglcgalgluside heparan sulfate [extracellular]. MAR08270, no gene assigned.
- glycolipid [cytosol] => glycolipid [extracellular]. MAR08273, no gene assigned. Closed in the default model.
- galfuc12gal14acglcgalgluside heparan sulfate [cytosol] <=> galfuc12gal14acglcgalgluside heparan sulfate [extracellular]. MAR08283, no gene assigned.
- type III A glycolipid [cytosol] <=> type III A glycolipid [extracellular]. MAR08290, no gene assigned.
- type IIIAb [cytosol] <=> type IIIAb [extracellular]. MAR08297, no gene assigned.
- galfucgalacglcgal14acglcgalgluside heparan sulfate [cytosol] => galfucgalacglcgal14acglcgalgluside heparan sulfate [extracellular]. MAR08300, no gene assigned. Closed in the default model.
- galgalfucfucgalacglcgalacglcgal14acglcgalgluside heparan sulfate [cytosol] <=> galgalfucfucgalacglcgalacglcgal14acglcgalgluside heparan sulfate [extracellular]. MAR08304, no gene assigned.
- fucfucfucgalacglc13galacglcgal14acglcgalgluside heparan sulfate [cytosol] <=> fucfucfucgalacglc13galacglcgal14acglcgalgluside heparan sulfate [extracellular]. MAR08311, no gene assigned.
- fucfuc132galacglcgal14acglcgalgluside heparan sulfate [cytosol] => fucfuc132galacglcgal14acglcgalgluside heparan sulfate [extracellular]. MAR08313, no gene assigned. Closed in the default model.
- fucfucfucgalacglcgal14acglcgalgluside heparan sulfate [cytosol] => fucfucfucgalacglcgal14acglcgalgluside heparan sulfate [extracellular]. MAR08315, no gene assigned. Closed in the default model.
- IV3Neu5Ac,III4Fuc-Lc4Cer [cytosol] <=> IV3Neu5Ac,III4Fuc-Lc4Cer [extracellular]. MAR08321, no gene assigned.
- lacto-N-fucopentaosyl-III-ceramide [cytosol] => lacto-N-fucopentaosyl-III-ceramide [extracellular]. MAR08324, no gene assigned. Closed in the default model.
- 3,8-LD1 [cytosol] <=> 3,8-LD1 [extracellular]. MAR08329, no gene assigned.
- III3Fuc-nLc6Cer [cytosol] => III3Fuc-nLc6Cer [extracellular]. MAR08336, no gene assigned. Closed in the default model.
- VI3NeuAc-nLc6Cer [cytosol] => VI3NeuAc-nLc6Cer [extracellular]. MAR08339, no gene assigned. Closed in the default model.
- L-arabinose [cytosol] <=> L-arabinose [extracellular]. MAR08340, no gene assigned.
- L-arabitol [cytosol] => L-arabitol [extracellular]. MAR08343, no gene assigned.
- chitin-component [cytosol] => chitin-component [extracellular]. MAR08374, no gene assigned. Closed in the default model.
- H2O2 [cytosol] <=> H2O2 [extracellular]. MAR08408, no gene assigned.
- 2,6-dimethylheptanoyl-carnitine [cytosol] => 2,6-dimethylheptanoyl-carnitine [extracellular]. MAR08420, no gene assigned. Closed in the default model.
- 1-alkyl-2-lysoglycerol-3-phosphocholine [cytosol] <=> 1-alkyl-2-lysoglycerol-3-phosphocholine [extracellular]. MAR08520, no gene assigned.
- tyramine-O-sulfate [cytosol] => tyramine-O-sulfate [extracellular]. MAR08536, no gene assigned. Closed in the default model.
- maltodecaose [cytosol] <=> maltodecaose [extracellular]. MAR08567, no gene assigned.
- maltose [cytosol] <=> maltose [extracellular]. MAR08586, encoded by SLC2A3.
- androsterone [cytosol] <=> androsterone [extracellular]. MAR08593, no gene assigned.
- limonene [cytosol] <=> limonene [extracellular]. MAR08595, no gene assigned.
- (-)-trans-carveol [cytosol] => (-)-trans-carveol [extracellular]. MAR08597, no gene assigned. Closed in the default model.
- perillyl alcohol [cytosol] <=> perillyl alcohol [extracellular]. MAR08599, no gene assigned.
- (+)-alpha-pinene [cytosol] => (+)-alpha-pinene [extracellular]. MAR08600, no gene assigned. Closed in the default model.
- alpha-pinene-oxide [cytosol] => alpha-pinene-oxide [extracellular]. MAR08602, no gene assigned. Closed in the default model.
- aquacob(III)alamin [extracellular] => aquacob(III)alamin [cytosol]. MAR08612, no gene assigned.
- cytosine [cytosol] <=> cytosine [extracellular]. MAR08636, encoded by SLC29A2.
- cortisol [cytosol] <=> cortisol [extracellular]. MAR08678, no gene assigned.
- corticosterone [cytosol] <=> corticosterone [extracellular]. MAR08679, no gene assigned.
- 3-mercaptolactate-cysteine-disulfide [cytosol] => 3-mercaptolactate-cysteine-disulfide [extracellular]. MAR08686, no gene assigned.
- beta-carotene [cytosol] <=> beta-carotene [extracellular]. MAR08696, no gene assigned.
- dopamine-3-O-sulfate [cytosol] => dopamine-3-O-sulfate [extracellular]. MAR08723, no gene assigned.
- 3 Na+ [extracellular] + selenate [extracellular] => 3 Na+ [cytosol] + selenate [cytosol]. MAR08732, encoded by SLC13A1.
- D-tagatose [extracellular] => D-tagatose [cytosol]. MAR08760, no gene assigned.
- phenylacetylglutamine [cytosol] <=> phenylacetylglutamine [extracellular]. MAR08797, no gene assigned.
- dehydroascorbic acid [cytosol] <=> dehydroascorbic acid [extracellular]. MAR08846, encoded by SLC2A3 or SLC2A1 or SLC2A4.
- 3,5,3-triiodothyronine-4-sulfate [cytosol] => 3,5,3-triiodothyronine-4-sulfate [extracellular]. MAR08849, no gene assigned. Closed in the default model.
- ATP [cytosol] + H2O [cytosol] + testosterone glucuronide [cytosol] => ADP [cytosol] + H+ [cytosol] + Pi [cytosol] + testosterone glucuronide [extracellular]. MAR08850, encoded by ABCC1.
- testosterone [cytosol] <=> testosterone [extracellular]. MAR08852, no gene assigned.
- 3 Na+ [extracellular] + thiosulfate [extracellular] => 3 Na+ [cytosol] + thiosulfate [cytosol]. MAR08853, encoded by SLC13A1. Closed in the default model.
- thromboxane A2 [cytosol] <=> thromboxane A2 [extracellular]. MAR08854, no gene assigned.
- 12-hydroxydodecanoic acid [cytosol] => 12-hydroxydodecanoic acid [extracellular]. MAR08863, no gene assigned. Closed in the default model.
- 14-hydroxytetradecanoic acid [cytosol] => 14-hydroxytetradecanoic acid [extracellular]. MAR08864, no gene assigned. Closed in the default model.
- 16-hydroxyhexadecanoic acid [cytosol] => 16-hydroxyhexadecanoic acid [extracellular]. MAR08865, no gene assigned. Closed in the default model.
- 19-hydroxytestosterone [cytosol] <=> 19-hydroxytestosterone [extracellular]. MAR08866, no gene assigned.
- aflatoxin B1-exo-8,9-epoxide [cytosol] <=> aflatoxin B1-exo-8,9-epoxide [extracellular]. MAR08869, no gene assigned.
- estradiol-17beta [cytosol] <=> estradiol-17beta [extracellular]. MAR08870, no gene assigned.
- IV3NeuAc,III3Fuc-nLc4Cer [cytosol] => IV3NeuAc,III3Fuc-nLc4Cer [extracellular]. MAR08873, no gene assigned. Closed in the default model.
- globoside [cytosol] <=> globoside [extracellular]. MAR08878, no gene assigned.
- GD1beta [cytosol] <=> GD1beta [extracellular]. MAR08881, no gene assigned.
- GD1c [cytosol] <=> GD1c [extracellular]. MAR08883, no gene assigned.
- betaine [extracellular] + 2 Na+ [extracellular] => betaine [cytosol] + 2 Na+ [cytosol]. MAR08889, encoded by SLC6A12. Closed in the default model.
- ATP [cytosol] + H2O [cytosol] + K+ [extracellular] => ADP [cytosol] + H+ [cytosol] + K+ [cytosol] + Pi [cytosol]. MAR08892 (EC 3.6.3.10), encoded by (ATP4A and ATP4B) or (ATP12A and ATP4B). Closed in the default model.
- glycerate [cytosol] => glycerate [extracellular]. MAR08893, no gene assigned.
- GP1calpha [cytosol] <=> GP1calpha [extracellular]. MAR08896, no gene assigned.
- GP1c [cytosol] => GP1c [extracellular]. MAR08898, no gene assigned. Closed in the default model.
- GQ1balpha [cytosol] <=> GQ1balpha [extracellular]. MAR08899, no gene assigned.
- GQ1b [cytosol] <=> GQ1b [extracellular]. MAR08901, no gene assigned.
- GT1a [cytosol] <=> GT1a [extracellular]. MAR08903, no gene assigned.
- 4-hydroxy-17beta-estradiol [cytosol] <=> 4-hydroxy-17beta-estradiol [extracellular]. MAR08905, no gene assigned.
- 4-hydroxyphenylacetate [cytosol] <=> 4-hydroxyphenylacetate [extracellular]. MAR08907, no gene assigned.
- lactose [Golgi apparatus] => lactose [cytosol]. MAR08913, no gene assigned. Closed in the default model.
- lactose [cytosol] => lactose [lysosome]. MAR08763, no gene assigned. Closed in the default model.
- Na+ [extracellular] + NH3 [cytosol] => Na+ [cytosol] + NH3 [extracellular]. MAR08925, encoded by SLC9A3 or SLC9A1 or SLC9A2. Closed in the default model.
- (1R,2S)-naphthalene 1,2-oxide [cytosol] <=> (1R,2S)-naphthalene 1,2-oxide [extracellular]. MAR08927, no gene assigned.
- progesterone [cytosol] <=> progesterone [extracellular]. MAR08931, no gene assigned.
- XTP [cytosol] <=> XTP [extracellular]. MAR09173, no gene assigned.
- itaconate [cytosol] => itaconate [extracellular]. MAR09175, no gene assigned. Closed in the default model.
- estriol [cytosol] <=> estriol [extracellular]. MAR09176, no gene assigned.
- D-arginine [cytosol] <=> D-arginine [extracellular]. MAR09182, no gene assigned.
- ADP-glucose [cytosol] <=> ADP-glucose [extracellular]. MAR09183, no gene assigned.
- ADP-mannose [cytosol] <=> ADP-mannose [extracellular]. MAR09184, no gene assigned.
- D-ribulose [cytosol] <=> D-ribulose [extracellular]. MAR09185, no gene assigned.
- glucose-1,6-bisphosphate [cytosol] <=> glucose-1,6-bisphosphate [extracellular]. MAR09187, no gene assigned.
- hyodeoxycholate [cytosol] <=> hyodeoxycholate [extracellular]. MAR09188, no gene assigned.
- glycodeoxycholate [cytosol] => glycodeoxycholate [extracellular]. MAR09189, no gene assigned. Closed in the default model.
- agmatine [cytosol] <=> agmatine [extracellular]. MAR09193, encoded by SLC22A2.
- lipoic acid [extracellular] + 2 Na+ [extracellular] => lipoic acid [cytosol] + 2 Na+ [cytosol]. MAR09608, encoded by SLC5A6.
- Na+ [extracellular] + succinate [extracellular] => Na+ [cytosol] + succinate [cytosol]. MAR09610, encoded by SLC13A2. Closed in the default model.
- L-iduronic acid [cytosol] => L-iduronic acid [extracellular]. MAR09636, no gene assigned.
- 4-aminobutanal [cytosol] <=> 4-aminobutanal [extracellular]. MAR09638, no gene assigned.
- alloxan [cytosol] => alloxan [extracellular]. MAR09639, no gene assigned. Closed in the default model.
- sphingosine [cytosol] <=> sphingosine [extracellular]. MAR09641, no gene assigned.
- ADP-ribose-2-phosphate [cytosol] <=> ADP-ribose-2-phosphate [extracellular]. MAR09642, no gene assigned.
- G00040 [cytosol] <=> G00040 [extracellular]. MAR09643, no gene assigned.
- G00079 [cytosol] => G00079 [extracellular]. MAR09644, no gene assigned. Closed in the default model.
- G00082 [cytosol] => G00082 [extracellular]. MAR09645, no gene assigned. Closed in the default model.
- V3(NeuAc)2-Gb5Cer [cytosol] <=> V3(NeuAc)2-Gb5Cer [extracellular]. MAR09647, no gene assigned.
- G00086 [cytosol] => G00086 [extracellular]. MAR09651, no gene assigned. Closed in the default model.
- homovanillate [cytosol] => homovanillate [extracellular]. MAR09652, no gene assigned. Closed in the default model.
- 4-hydroxyretinoic acid [cytosol] => 4-hydroxyretinoic acid [extracellular]. MAR09656, no gene assigned. Closed in the default model.
- 3-deoxy-D-glycero-D-galacto-2-nonulosonic acid [cytosol] <=> 3-deoxy-D-glycero-D-galacto-2-nonulosonic acid [extracellular]. MAR09657, no gene assigned.
- eumelanin [cytosol] => eumelanin [extracellular]. MAR09659, no gene assigned. Closed in the default model.
- dolichol [cytosol] => dolichol [extracellular]. MAR09720, no gene assigned.
- glycogen [cytosol] <=> glycogen [extracellular]. MAR09728, no gene assigned.
- D-glucitol [cytosol] <=> D-glucitol [extracellular]. MAR04312, encoded by ARCN1 or COPE or COPA or COPB1 or COPG2 or COPG1 or COPB2.
- creatine-phosphate [mitochondria] => creatine-phosphate [cytosol]. MAR08430, no gene assigned. Closed in the default model.
- creatine-phosphate [cytosol] <=> creatine-phosphate [extracellular]. Transport of Creatine Phosphate, Extracellular (Assumed Diffusion), no gene assigned.
- (S)-3-sulfolactate [mitochondria] => (S)-3-sulfolactate [cytosol]. MAR08070, no gene assigned.
- (S)-3-sulfolactate [cytosol] => (S)-3-sulfolactate [extracellular]. MAR08071, no gene assigned.
- SAM [cytosol] => SAM [mitochondria]. MAR09015, encoded by SLC25A26. PMID 14674884.
- CDP [cytosol] => CDP [mitochondria]. MAR09019, no gene assigned. Closed in the default model.
- pentanoyl-CoA [cytosol] <=> pentanoyl-CoA [mitochondria]. MAR00166, no gene assigned.
- heptanoyl-CoA [cytosol] => heptanoyl-CoA [mitochondria]. MAR00172, no gene assigned. Closed in the default model.
- octanoyl-CoA [cytosol] => octanoyl-CoA [mitochondria]. MAR00175, no gene assigned. Closed in the default model.
- nonanoyl-CoA [cytosol] => nonanoyl-CoA [mitochondria]. MAR00178, no gene assigned. Closed in the default model.
- decanoyl-CoA [cytosol] <=> decanoyl-CoA [mitochondria]. MAR00182, no gene assigned.
- undecanoyl-CoA [cytosol] => undecanoyl-CoA [mitochondria]. MAR00185, no gene assigned. Closed in the default model.
- acyl-CoA pool [cytosol] => acyl-CoA pool [mitochondria]. MAR00578, no gene assigned. PMID 1550861.
- CL pool [cytosol] <=> CL pool [mitochondria]. MAR00587, no gene assigned.
- 5(S)-HPETE [cytosol] <=> 5(S)-HPETE [mitochondria]. MAR00962, no gene assigned.
- 5-oxo-6-trans-LTB4 [cytosol] <=> 5-oxo-6-trans-LTB4 [mitochondria]. MAR01145, no gene assigned.
- 3-oxo-10(R)-hydroxy-octadeca-(6E,8E,12Z)-trienoate [cytosol] <=> 3-oxo-10(R)-hydroxy-octadeca-(6E,8E,12Z)-trienoate [mitochondria]. MAR01173, no gene assigned.
- 5-oxo-(6E)-12-epi-LTB4 [cytosol] <=> 5-oxo-(6E)-12-epi-LTB4 [mitochondria]. MAR01187, no gene assigned.
- 3-oxo-10(S)-hydroxy-octadeca-(6E,8E,12Z)-trienoate [cytosol] <=> 3-oxo-10(S)-hydroxy-octadeca-(6E,8E,12Z)-trienoate [mitochondria]. MAR01215, no gene assigned.
- 20-COOH-10,11-dihydro-LTB4 [cytosol] <=> 20-COOH-10,11-dihydro-LTB4 [mitochondria]. MAR01243, no gene assigned.
- 10,11-dihydro-LTB4-CoA [cytosol] => 10,11-dihydro-LTB4-CoA [mitochondria]. MAR01267, no gene assigned. Closed in the default model.
- 10,11-dihydro-12-epi-LTB4 [cytosol] => 10,11-dihydro-12-epi-LTB4 [mitochondria]. MAR01284, no gene assigned. Closed in the default model.
- HMG-CoA [cytosol] <=> HMG-CoA [mitochondria]. MAR01572, no gene assigned.
- 5beta-cholestan-3alpha,7alpha,12alpha-triol [cytosol] <=> 5beta-cholestan-3alpha,7alpha,12alpha-triol [mitochondria]. MAR01602, no gene assigned. PMID 12543708.
- cholesterol-STAR [cytosol] => cholesterol-STAR [mitochondria]. MAR01925, no gene assigned. Closed in the default model.
- isocaproic-aldehyde [mitochondria] => isocaproic-aldehyde [cytosol]. MAR01930, no gene assigned.
- isocaproic-aldehyde [cytosol] <=> isocaproic-aldehyde [extracellular]. MAR08100, no gene assigned.
- pregnenolone [cytosol] <=> pregnenolone [mitochondria]. MAR01936, no gene assigned.
- 11-deoxycortisol [cytosol] => 11-deoxycortisol [mitochondria]. MAR01994, no gene assigned. PMID 15583024. Closed in the default model.
- cortisol [cytosol] <=> cortisol [mitochondria]. MAR01997, no gene assigned.
- 11-deoxycorticosterone [cytosol] => 11-deoxycorticosterone [mitochondria]. MAR02008, no gene assigned. PMID 15583024.
- aldosterone [mitochondria] => aldosterone [cytosol]. MAR02012, no gene assigned.
- aldosterone [cytosol] <=> aldosterone [extracellular]. MAR02013, no gene assigned.
- estrone-2,3-quinone [cytosol] <=> estrone-2,3-quinone [mitochondria]. MAR02065, no gene assigned.
- estrone-3,4-quinone [cytosol] <=> estrone-3,4-quinone [mitochondria]. MAR02080, no gene assigned.
- 17beta-estradiol-3,4-quinone [cytosol] + H+ [inner mitochondria] => 17beta-estradiol-3,4-quinone [mitochondria] + H+ [mitochondria]. MAR02094, no gene assigned.
- 17beta-estradiol-2,3-quinone [cytosol] <=> 17beta-estradiol-2,3-quinone [mitochondria]. MAR02105, no gene assigned.
- 2-methyl-3-oxopropanoate [cytosol] => 2-methyl-3-oxopropanoate [mitochondria]. MAR03762, no gene assigned. Closed in the default model.
- methylmalonate [cytosol] <=> methylmalonate [mitochondria]. MAR03789, no gene assigned.
- L-glutamate 5-semialdehyde [cytosol] => L-glutamate 5-semialdehyde [mitochondria]. MAR03818, no gene assigned. Closed in the default model.
- H2O2 [cytosol] => H2O2 [mitochondria]. MAR03946, no gene assigned. Closed in the default model.
- aminoacetone [mitochondria] => aminoacetone [cytosol]. MAR03954, no gene assigned.
- aminoacetone [extracellular] <=> aminoacetone [cytosol]. Assumed Passive Diffusion into Extracellular Space, no gene assigned.
- thiamin-PP [cytosol] + H+ [inner mitochondria] => H+ [mitochondria] + thiamin-PP [mitochondria]. MAR04205, no gene assigned. Closed in the default model.
- nicotinamide D-ribonucleotide [cytosol] => nicotinamide D-ribonucleotide [mitochondria]. MAR04266, no gene assigned. Closed in the default model.
- phenylacetaldehyde [cytosol] + H+ [inner mitochondria] => H+ [mitochondria] + phenylacetaldehyde [mitochondria]. MAR04684, no gene assigned. Closed in the default model.
- pantetheine [cytosol] => pantetheine [mitochondria]. MAR04720, no gene assigned. Closed in the default model.
- N-pantothenoylcysteine [cytosol] <=> N-pantothenoylcysteine [mitochondria]. MAR04729, no gene assigned.
- 2-aminoadipate 6-semialdehyde [cytosol] + L-2-aminoadipate [mitochondria] => 2-aminoadipate 6-semialdehyde [mitochondria] + L-2-aminoadipate [cytosol]. MAR04738, no gene assigned. Closed in the default model.
- protoporphyrinogen IX [cytosol] => protoporphyrinogen IX [mitochondria]. MAR04754, encoded by ABCB6.
- protoporphyrin [cytosol] => protoporphyrin [mitochondria]. MAR04756, encoded by ABCB6. Closed in the default model.
- heme [cytosol] => heme [mitochondria]. MAR04760, encoded by ABCB6. PMID 17785948. Closed in the default model.
- GDP [cytosol] + GTP [mitochondria] => GDP [mitochondria] + GTP [cytosol]. MAR04843, encoded by ALDH3A1 or ALDH3B2 or ALDH1A3. PMID 11078702. Closed in the default model.
- dUMP [mitochondria] => dUMP [cytosol]. MAR04850, no gene assigned. PMID 12657464, 14519855, 16194150. Closed in the default model.
- dUMP [cytosol] <=> dUMP [nucleus]. MAR07859, no gene assigned.
- malonate [cytosol] + Pi [mitochondria] => malonate [mitochondria] + Pi [cytosol]. MAR04870, encoded by SLC25A10. PMID 14598172, 10585886, 4424886, 4441366, 5099217, 8329439.
- NH3 [cytosol] <=> NH3 [mitochondria]. MAR04874, no gene assigned. PMID 3888072.
- H2O [cytosol] => H2O [mitochondria]. MAR04888, encoded by AQP8. PMID 3888072, 4684694. Closed in the default model.
- O2 [cytosol] <=> O2 [mitochondria]. MAR04898, no gene assigned.
- ATP [cytosol] + Pi [mitochondria] => ATP [mitochondria] + Pi [cytosol]. MAR04905, no gene assigned. PMID 8132483. Closed in the default model.
- CoA [cytosol] <=> CoA [mitochondria]. MAR04914, encoded by SLC25A16 or SLC25A42. PMID 14598172, 19429682.
- CO2 [cytosol] => CO2 [mitochondria]. MAR04922, no gene assigned. PMID 3888072, 911815. Closed in the default model.
- urea [cytosol] <=> urea [mitochondria]. MAR04951, encoded by AQP9. PMID 10505683, 10747366, 11546670, 12571750, 12856182, 8514890, 9124577.
- thymine [cytosol] => thymine [mitochondria]. MAR04979, no gene assigned. PMID 12838422, 168203, 3728675, 8438778, 12006583, 14747464, 16595656, 17187757, 17279066, 6778226, 7479738, 7419607, 1260500.
- dGMP [mitochondria] => dGMP [cytosol]. MAR04998, no gene assigned. Closed in the default model.
- dihydrothymine [mitochondria] => dihydrothymine [cytosol]. MAR05014, no gene assigned. PMID 1260500.
- dihydrothymine [cytosol] + Na+ [cytosol] <=> Na+ [extracellular] + dihydrothymine [extracellular]. Transport of 5, 6-Dihydrothymine, Sodium Symport (EC 3.1.1.4), no gene assigned.
- dihydrothymine [cytosol] => dihydrothymine [extracellular]. Transport of 5, 6-Dihydrothymine, Diffusion (EC 3.1.1.4), no gene assigned. Closed in the default model.
- NH4+ [cytosol] => NH4+ [mitochondria]. MAR05022, encoded by RHAG or RHBG or RHCG. Closed in the default model.
- guanosine [mitochondria] => guanosine [cytosol]. MAR05036, encoded by SLC29A1. PMID 12838422, 12006583, 14747464, 16595656, 17187757, 17279066, 7479738.
- guanosine [cytosol] => guanosine [extracellular]. MAR05037, encoded by SLC29A1 or SLC29A2. PMID 12838422, 12006583, 14747464, 16595656, 17187757, 17279066, 7479738. Closed in the default model.
- guanosine [extracellular] + Na+ [extracellular] => guanosine [cytosol] + Na+ [cytosol]. MAR05129, encoded by SLC28A2 or SLC28A3. PMID 12856181, 10772724. Closed in the default model.
- guanosine [cytosol] => guanosine [lysosome]. MAR07729, encoded by SLC29A3. Closed in the default model.
- guanosine [extracellular] + H+ [extracellular] <=> guanosine [cytosol] + H+ [cytosol]. Guanosine Transport in via Proton Symport Reversible, encoded by SLC28A3.
- guanosine [extracellular] + 2 Na+ [extracellular] => guanosine [cytosol] + 2 Na+ [cytosol]. MAR06360, encoded by SLC28A3. PMID 12856181. Closed in the default model.

Subsystem: Transport reactions